AGORA2 Enterococcus raffinosus DSM 5633: Tryptophan metabolism
Organism: Enterococcus raffinosus DSM 5633
8 reactions and 6 genes.

1. anthranilate synthase, EC 4.1.3.27
   chorismate + L-glutamine → anthranilate + L-glutamate + H+ + Pyruvate  (cytosol)
   Genes: unknown gene and RV13_RS15975

2. anthranilate phosphoribosyltransferase, EC 2.4.2.18
   anthranilate + 5-Phospho-alpha-D-ribose 1-diphosphate → Diphosphate + N-(5-Phospho-D-ribosyl)anthranilate  (cytosol)
   Genes: RV13_RS15970

3. phosphoribosylanthranilate isomerase, EC 5.3.1.24
   N-(5-Phospho-D-ribosyl)anthranilate ⇌ 1-(2-Carboxyphenylamino)-1-deoxy-D-ribulose 5-phosphate  (cytosol)
   Genes: RV13_RS15960

4. indole-3-glycerol-phosphate synthase, EC 4.1.1.48
   1-(2-Carboxyphenylamino)-1-deoxy-D-ribulose 5-phosphate + H+ → C-(3-Indolyl)-glycerol 3-phosphate + CO2 + H2O  (cytosol)
   Genes: RV13_RS15965

5. tryptophan synthase (indoleglycerol phosphate), EC 4.2.1.20
   C-(3-Indolyl)-glycerol 3-phosphate + L-serine → Glyceraldehyde 3-phosphate + H2O + L-tryptophan  (cytosol)
   Genes: RV13_RS15955 and RV13_RS15950

6. (1S,2R)-1-C-(indol-3-yl)glycerol 3-phosphate, EC 4.2.1.20
   C-(3-Indolyl)-glycerol 3-phosphate ⇌ Glyceraldehyde 3-phosphate + Indole  (cytosol)
   Genes: RV13_RS15955 and RV13_RS15950

7. tryptophan synthase (indole), EC 4.2.1.122, 4.2.1.20
   Indole + L-serine → H2O + L-tryptophan  (cytosol)
   Genes: RV13_RS15955 and RV13_RS15950

8. anthranilate synthase 2, EC 4.1.3.27
   chorismate + Ammonium → anthranilate + H2O + H+ + Pyruvate  (cytosol)
   Genes: RV13_RS15975 and unknown gene